Galactose metabolism in an organism or community that the file does not name
Subsystem of SRR9222002.asm1 (Gibbons-Lab/2021_microbiome_course_data), a genome-scale metabolic model of an organism or community that the file does not name. It holds 6 reactions and 5 genes.
The model file names no subsystems; reactions are grouped by the subsystem or pathway that their identifiers have in BiGG, VMH, KEGG or MetaCyc, so a group may be only a fragment of its pathway.

- D-Galactose 6-phosphate ⇌ D-Tagatose 6-phosphate in the cytosol. Galactose-6-phosphate isomerase, no gene assigned. MetaNetX MNXR99928.
- CTP + D-Tagatose 6-phosphate → CDP + H+ + D-Tagatose 1,6-biphosphate in the cytosol. CT6PT, encoded by k141_23_62.
- ITP + D-Tagatose 6-phosphate → H+ + IDP + D-Tagatose 1,6-biphosphate in the cytosol. IT6PT, encoded by k141_41_37.
- D-Tagatose 6-phosphate + UTP → H+ + D-Tagatose 1,6-biphosphate + UDP in the cytosol. UT6PT, encoded by k141_23_62.
- Beta D-Galactose → D-Galactose in the cytosol. Aldose 1-epimerase (galactose) (EC 5.1.3.3), encoded by k141_20_79 or k141_41_45. Rhea 28675, 28676; MetaNetX MNXR99987.
- H2O + Raffinose → D-Galactose + Sucrose in the cytosol. Raffinose galactohydrolase (EC 3.2.1.22), encoded by k141_60_11. KEGG R01103, R06070; MetaNetX MNXR103419.

Genes: k141_23_62, k141_20_79, k141_41_45, k141_41_37, k141_60_11